Glycolysis / Gluconeogenesis in Candidatus Endolissoclinum faulkneri L5
Subsystem of KBase model GCF_000510265.1, a genome-scale metabolic model of Candidatus Endolissoclinum faulkneri L5. It holds 12 reactions and 10 genes.
The model file names no subsystems; reactions are grouped by the subsystem or pathway that their identifiers have in BiGG, VMH, KEGG or MetaCyc, so a group may be only a fragment of its pathway.

reaction | equation | compartment | EC | gene rule | PMID
rxn00781_c0: D-Glyceraldehyde-3-phosphate:NAD+ oxidoreductase(phosphorylating) | NAD + Phosphate + Glyceraldehyde3-phosphate <=> NADH + H+ + 1,3-Bisphospho-D-glycerate | cytosol | 1.2.1.12, 1.2.1.59 | P856_RS03825 | -
rxn01100_c0: ATP:3-phospho-D-glycerate 1-phosphotransferase | ATP + 3-Phosphoglycerate <=> ADP + 1,3-Bisphospho-D-glycerate | cytosol | 2.7.2.3 | P856_RS04080 | -
rxn00506_c0: Acetaldehyde:NAD+ oxidoreductase | H2O + NAD + Acetaldehyde => NADH + Acetate + 2 H+ | cytosol | 1.2.1.3, 1.2.1.5 | P856_RS03165 | -
rxn00747_c0: D-glyceraldehyde-3-phosphate aldose-ketose-isomerase | Glyceraldehyde3-phosphate <=> Glycerone-phosphate | cytosol | 5.3.1.1 | P856_RS01785 | -
rxn01871_c0: acetyl-CoA:enzyme N6-(dihydrolipoyl)lysine S-acetyltransferase | Acetyl-CoA + Dihydrolipoamide <=> CoA + S-Acetyldihydrolipoamide | cytosol | 2.3.1.12 | P856_RS02025 | -
rxn02342_c0: 2-(alpha-Hydroxyethyl)thiamine diphosphate:lipoamide | Lipoamide + 2-Hydroxyethyl-ThPP <=> TPP + S-Acetyldihydrolipoamide | cytosol | 1.2.4.1 | P856_RS02020 and P856_RS02015 | -
rxn00011_c0: pyruvate:thiamin diphosphate acetaldehydetransferase (decarboxylating) | Pyruvate + TPP + H+ => CO2 + 2-Hydroxyethyl-ThPP | cytosol | 1.2.4.1, 2.2.1.6, 4.1.1.1 | P856_RS02020 and P856_RS02015 | -
rxn01106_c0: 2-Phospho-D-glycerate 2,3-phosphomutase | 2-Phospho-D-glycerate <=> 3-Phosphoglycerate | cytosol | 5.4.2.1, 5.4.2.11, 5.4.2.12 | P856_RS01995 | -
rxn01977_c0: alpha-D-Glucose 6-phosphate ketol-isomerase | D-glucose-6-phosphate <=> beta-D-Glucose 6-phosphate | cytosol | 5.1.3.15, 5.3.1.9 | P856_RS00335 | -
rxn02380_c0: beta-D-Glucose 6-phosphate ketol-isomerase | beta-D-Glucose 6-phosphate <=> D-fructose-6-phosphate | cytosol | 5.3.1.9 | P856_RS00335 | -
rxn00459_c0: 2-phospho-D-glycerate hydro-lyase (phosphoenolpyruvate-forming) | 2-Phospho-D-glycerate <=> H2O + Phosphoenolpyruvate | cytosol | 4.2.1.11 | P856_RS01805 | -
rxn00704_c0: alpha-D-Glucose 1-phosphate 1,6-phosphomutase | D-glucose-6-phosphate => Glucose-1-phosphate | cytosol | 5.4.2.2, 5.4.2.5 | - | -

Genes: P856_RS02020, P856_RS02015, P856_RS03825, P856_RS03165, P856_RS00335, P856_RS01785, P856_RS02025, P856_RS04080, P856_RS01995, P856_RS01805